Tyrosine metabolism in Streptococcus agalactiae GB00013
Subsystem of AGORA2 Streptococcus agalactiae GB00013, a genome-scale metabolic model of Streptococcus agalactiae GB00013, version 2.01. It holds 3 reactions and 8 genes.

reaction | equation | compartment | EC | gene rule | PMID
34DHOXPEGOX: 3, 4-Dihydroxyphenylethyleneglycol:NAD+ Oxidoreductase | 3,4-Dihydroxymandelaldehyde + H+ + NADH <=> 3,4-Dihydroxyphenylethyleneglycol + NAD+ | cytosol | 1.1.1.1 | SAG0303_RS115035 or SAG0303_RS115030 or QOR44_RS07990 [WP_001200719.1] | -
PTPT: ATP:[protein]-L-tyrosine O-phosphotransferase (receptor-type) | ATP + H+ + Protein tyrosine <=> Protein Tyrosine Phosphate + ADP | cytosol | - | WP_001215138.1 or WP_041971581.1 or WP_000884290.1 | -
TYRTA: Tyrosine Transaminase | 2-Oxoglutarate + L-tyrosine <=> 3-(4-hydroxyphenyl)pyruvate + L-glutamate | cytosol | 2.6.1.1, 2.6.1.5, 2.6.1.57, 2.6.1.9 | 1154894.3.1204_18.peg or 1154894.3.306_21.peg | -